One subsystem of blankName (saracardoso/Metabolic_Models), a genome-scale metabolic model of Homo sapiens: 8 reactions and 3 genes.

1. MAR08664, EC 4.2.1.56
   (3S)-citramalyl-CoA -> H2O + itaconyl-CoA  (mitochondria)
   KEGG R02491; MetaNetX MNXR96733 Closed in the default model.

2. MAR08663, EC 6.2.1.5
   ADP + itaconyl-CoA + Pi -> ATP + CoA + itaconate  (mitochondria)
   Genes: (SUCLG1 and SUCLG2) or (SUCLA2 and SUCLG1)
   KEGG R02404; MetaNetX MNXR100884 Closed in the default model.

3. MAR08662, EC 6.2.1.5
   CoA + GTP + itaconate -> GDP + itaconyl-CoA + Pi  (mitochondria)
   Genes: (SUCLG1 and SUCLG2) or (SUCLA2 and SUCLG1)
   KEGG R02405; MetaNetX MNXR100883 Closed in the default model.

4. MAR08665, EC 4.2.1.56
   (3S)-citramalyl-CoA -> H2O + mesaconyl-CoA  (mitochondria)
   MetaNetX MNXR101512 Closed in the default model.

5. MAR08667, EC 6.2.1.5
   ADP + mesaconyl-CoA + Pi -> ATP + CoA + mesaconate  (mitochondria)
   Genes: (SUCLG1 and SUCLG2) or (SUCLA2 and SUCLG1)
   MetaNetX MNXR101452 Closed in the default model.

6. MAR08668, EC 6.2.1.5
   CoA + GTP + mesaconate -> GDP + mesaconyl-CoA + Pi  (mitochondria)
   Genes: (SUCLG1 and SUCLG2) or (SUCLA2 and SUCLG1)
   MetaNetX MNXR101453 Closed in the default model.

7. MAR08669
   H2O + mesaconyl-CoA -> acetyl-CoA + pyruvate  (mitochondria)
   MetaNetX MNXR101469 Closed in the default model.

8. MAR08666, EC 4.1.3.25
   (3S)-citramalyl-CoA -> acetyl-CoA + pyruvate  (mitochondria)
   Rhea 22613, 22612; KEGG R00237; MetaNetX MNXR96735 Closed in the default model.

Subsystem: C5-branched dibasic acid metabolism